One subsystem of 1655.52 (emmamglass/Bacterial_Pathogens_GENRE_Database), a genome-scale metabolic model of Actinomyces naeslundii: 6 reactions and 13 genes.
The model file names no subsystems; reactions are grouped by the subsystem or pathway that their identifiers have in BiGG, VMH, KEGG or MetaCyc, so a group may be only a fragment of its pathway.
Gene identifiers with a prefix, such as ane:AN27039_2507, appear to be sequence matches in KEGG and can belong to other species.

- R-S-Cysteinylglycine + H2O <=> R-S-Alanine + Glycine in the cytosol. Cytosol Aminopeptidase (EC 3.4.11.1, 3.4.11.2, 3.4.11.23), encoded by ane:AN27039_2507 or aos:AXE84_11170 or ane:AN27039_2068 or aos:AXE84_08810 or ane:AN27039_2705 or ane:AN27039_2506.
- Cys-Gly + H2O <=> L-Cysteine + Glycine in the cytosol. L-cysteinylglycine dipeptidase (EC 3.4.11.1, 3.4.11.2, 3.4.11.23), encoded by ane:AN27039_2507 or aos:AXE84_11170 or ane:AN27039_2068 or aos:AXE84_08810 or ane:AN27039_2705 or ane:AN27039_2506.
- ATP + L-Glutamate + L-Cysteine => gamma-Glutamylcysteine + ADP + Phosphate + H+ in the cytosol. Gamma-Glutamylcysteine Synthetase (EC 6.3.2.2), encoded by ane:AN27039_0242 or aos:AXE84_01855.
- Oxidized glutathione + NADPH + H+ <=> NADP + 2 GSH in the cytosol. Glutathione Reductase (Nadph) (EC 1.6.4.2, 1.8.1.7), encoded by pzu:PHZ_c1988.
- Cadaverine + S-Adenosylmethioninamine <=> Aminopropylcadaverine + H+ + 5-Methylthioadenosine in the cytosol. S-adenosylmethioninamine:cadaverine 3-aminopropyltransferase (EC 2.5.1.16), encoded by aos:AXE84_10160 or ane:AN27039_2423 or xtn:FD63_11560.
- NADP + Isocitrate => NADPH + CO2 + 2-Oxoglutarate in the cytosol. Isocitrate Dehydrogenase (Nadp+) (EC 1.1.1.42), encoded by aos:AXE84_08260.

Subsystem: Glutathione metabolism